ICLAU Benito-Vaquerizo (cobra) (asuazos/Tesis_DIB): Terpenoid backbone biosynthesis
Organism: an organism or community that the file does not name
12 reactions and 10 genes.
The model file names no subsystems; reactions are grouped by the subsystem or pathway that their identifiers have in BiGG, VMH, KEGG or MetaCyc, so a group may be only a fragment of its pathway.

reaction | equation | compartment | EC | gene rule | PMID
CTP: 2-C-Methyl-D-erythritol 4-phosphate cytidylyltransferase | CTP + 2-C-methyl-D-erythritol4-phosphate ⇌ diphosphate(4-) + 4--cytidine5-diphospho-2-C-methyl-D-erythritol | cytosol_auto | 2.7.7.60 | CAETHG_RS09560 | -
ATP: 4-(Cytidine 5'-diphospho)-2-C-methyl-D-erythritol | ATP + 4--cytidine5-diphospho-2-C-methyl-D-erythritol ⇌ ADP + 2-phospho-4--cytidine5-diphospho-2-C-methyl-D-erythritol | cytosol_auto | 2.7.1.148 | CAETHG_RS11395 | -
2-Phospho-4-(cytidine 5'-diphospho)-2-C-methyl-D-erythritol | 2-phospho-4--cytidine5-diphospho-2-C-methyl-D-erythritol ⇌ CMP + 2-C-methyl-D-erythritol2-4-cyclodiphosphate | cytosol_auto | 4.6.1.12 | CAETHG_RS11150 | -
1-Deoxy-D-xylulose-5-phosphate isomeroreductase | NADP+ + 2-C-methyl-D-erythritol4-phosphate ⇌ H+ + NADPH + 1-deoxy-D-xylulose5-phosphate | cytosol_auto | 1.1.1.267 | CAETHG_RS16650 | -
isopentenyl-diphosphate:NAD(P)+ oxidoreductase | H+ + NADPH + 1-Hydroxy-2-methyl-2-butenyl 4-diphosphate → H2O + NADP+ + Isopentenyldiphosphate | cytosol_auto | 1.17.1.2 | CAETHG_RS01035 | -
Dimethylallyl-diphosphate:isopentenyl-diphosphate | Isopentenyldiphosphate + DMAPP → diphosphate(4-) + Geranyldiphosphate | cytosol_auto | 2.5.1.1 | CAETHG_RS09090 and CAETHG_RS09090 and CAETHG_RS09090 and (CAETHG_RS15735 or CAETHG_RS09090) | -
Geranyl-diphosphate:isopentenyl-diphosphate geranyltrans-transferase | Isopentenyldiphosphate + Geranyldiphosphate → diphosphate(4-) + Farnesyldiphosphate | cytosol_auto | 2.5.1.10 | CAETHG_RS09090 and CAETHG_RS09090 and CAETHG_RS09090 and (CAETHG_RS15735 or CAETHG_RS09090) | -
trans,trans-Farnesyl-diphosphate:isopentenyl-diphosphate | Isopentenyldiphosphate + Farnesyldiphosphate → diphosphate(4-) + Geranylgeranyl diphosphate | cytosol_auto | 2.5.1.29 | CAETHG_RS15870 or CAETHG_RS09090 or CAETHG_RS09090 | -
di-trans,poly-cis-Decaprenyl-diphosphate:isopentenyl-diphosphate | 7 Isopentenyldiphosphate + trans,trans,cis-Geranylgeranyl diphosphate → 7 diphosphate(4-) + Bactoprenyl diphosphate | cytosol_auto | 2.5.1.31 | CAETHG_RS16640 or CAETHG_RS07000 | -
dimethyallyl diphosphate:NADP+ oxidoreductase | H+ + NADPH + 1-Hydroxy-2-methyl-2-butenyl 4-diphosphate → H2O + NADP+ + DMAPP | cytosol_auto | 1.17.1.2 | CAETHG_RS01035 | -
1-hydroxy-2-methyl-2-(E)-butenyl 4-diphosphate reductase (dmpp) | H+ + NADH + 1-Hydroxy-2-methyl-2-butenyl 4-diphosphate → H2O + NAD+ + DMAPP | cytosol_auto | 1.17.1.2 | CAETHG_RS01035 | -
1-hydroxy-2-methyl-2-(E)-butenyl 4-diphosphate reductase (ipdp) | H+ + NADH + 1-Hydroxy-2-methyl-2-butenyl 4-diphosphate → H2O + NAD+ + Isopentenyldiphosphate | cytosol_auto | 1.17.1.2 | CAETHG_RS01035 | -

Genes: CAETHG_RS09090, CAETHG_RS15735, CAETHG_RS15870, CAETHG_RS09560, CAETHG_RS11395, CAETHG_RS11150, CAETHG_RS16650, CAETHG_RS01035, CAETHG_RS16640, CAETHG_RS07000